Peptide metabolism in Bacillus cereus MC67
Subsystem of AGORA2 Bacillus cereus MC67, a genome-scale metabolic model of Bacillus cereus MC67, version 2.01. It holds 19 reactions and 10 genes.

- alpha-Amino acid + H2O + NAD+ <=> 2-Oxocarboxylate + NADH + Ammonium in the cytosol. alpha-amino acid:NAD+ oxidoreductase (deaminating), encoded by WP_002145827.1 or II3_RS17420.
- L-alanyl-L-aspartate + H2O <=> L-alanine + L-aspartate in the cytosol. Hydrolysis of L-alanyl-L-aspartate (EC 3.4.11.23), encoded by (WP_002158547.1 or II3_RS03710 or II3_RS11695 or II3_RS10355) or II3_RS13560 or (II3_RS18860 or II3_RS17200) or II3_RS25250. MetaNetX MNXR63966.
- L-alanyl-L-glutamine + H2O <=> L-alanine + L-glutamine in the cytosol. Hydrolysis of L-alanyl-L-glutamine (EC 3.4.11.23), encoded by (II3_RS03710 or WP_002158547.1 or II3_RS11695 or II3_RS10355) or II3_RS13560 or (II3_RS18860 or II3_RS17200) or II3_RS25250. MetaNetX MNXR63967.
- L-alanyl-L-glutamate + H2O <=> L-alanine + L-glutamate in the cytosol. Hydrolysis of L-alanyl-L-glutamate (EC 3.4.11.23), encoded by (II3_RS03710 or WP_002158547.1 or II3_RS11695 or II3_RS10355) or II3_RS13560 or (II3_RS17200 or II3_RS18860) or II3_RS25250. MetaNetX MNXR46338.
- L-alanylglycine + H2O <=> L-alanine + Glycine in the cytosol. Hydrolysis of L-alanylglycine (EC 3.4.11.23), encoded by (II3_RS10355 or II3_RS11695 or WP_002158547.1 or II3_RS03710) or II3_RS13560 or (II3_RS18860 or II3_RS17200) or II3_RS25250. MetaNetX MNXR63968.
- L-alanyl-L-histidine + H2O <=> L-alanine + L-histidine in the cytosol. Hydrolysis of L-alanyl-L-histidine (EC 3.4.11.23), encoded by (II3_RS03710 or WP_002158547.1 or II3_RS10355 or II3_RS11695) or II3_RS13560 or (II3_RS18860 or II3_RS17200) or II3_RS25250. MetaNetX MNXR63969.
- L-alanyl-L-leucine + H2O <=> L-alanine + L-leucine in the cytosol. Hydrolysis of L-alanyl-L-leucine (EC 3.4.11.23), encoded by (II3_RS10355 or II3_RS11695 or WP_002158547.1 or II3_RS03710) or II3_RS13560 or (II3_RS18860 or II3_RS17200) or II3_RS25250. MetaNetX MNXR14387.
- L-alanyl-L-threonine + H2O <=> L-alanine + L-threonine in the cytosol. Hydrolysis of L-alanyl-L-threonine (EC 3.4.11.23), encoded by (II3_RS11695 or II3_RS10355 or II3_RS03710 or WP_002158547.1) or II3_RS13560 or (II3_RS18860 or II3_RS17200) or II3_RS25250. MetaNetX MNXR80879.
- H2O + L-methionyl-L-alanine <=> L-alanine + L-methionine in the cytosol. Hydrolysis of L-methionyl-L-alanine (EC 3.4.11.23), encoded by (II3_RS11695 or II3_RS10355 or WP_002158547.1 or II3_RS03710) or II3_RS13560 or (II3_RS18860 or II3_RS17200) or II3_RS25250. MetaNetX MNXR80876.
- Glycyl-L-methionine + H2O <=> Glycine + L-methionine in the cytosol. Hydrolysis of Glycyl-L-methionine (EC 3.4.11.23), encoded by (II3_RS11695 or II3_RS10355 or II3_RS03710 or WP_002158547.1) or II3_RS13560 or (II3_RS17200 or II3_RS18860) or II3_RS25250. MetaNetX MNXR63965.
- Glycyl-L-asparagine + H2O <=> L-asparagine + Glycine in the cytosol. Hydrolysis of Glycyl-L-asparagine (EC 3.4.11.23), encoded by (II3_RS11695 or II3_RS10355 or WP_002158547.1 or II3_RS03710) or II3_RS13560 or (II3_RS18860 or II3_RS17200) or II3_RS25250. MetaNetX MNXR63971.
- Glycyl-L-aspartate + H2O <=> L-aspartate + Glycine in the cytosol. Hydrolysis of Glycyl-L-aspartate (EC 3.4.11.23), encoded by (WP_002158547.1 or II3_RS03710 or II3_RS10355 or II3_RS11695) or II3_RS13560 or (II3_RS17200 or II3_RS18860) or II3_RS25250. MetaNetX MNXR63975.
- Glycyl-L-glutamine + H2O <=> L-glutamine + Glycine in the cytosol. Hydrolysis of Glycyl-L-glutamine (EC 3.4.11.23), encoded by (WP_002158547.1 or II3_RS03710 or II3_RS11695 or II3_RS10355) or II3_RS13560 or (II3_RS18860 or II3_RS17200) or II3_RS25250. MetaNetX MNXR63972.
- Glycyl-L-glutamate + H2O <=> L-glutamate + Glycine in the cytosol. Hydrolysis of Glycyl-L-glutamate (EC 3.4.11.23), encoded by (II3_RS10355 or II3_RS11695 or II3_RS03710 or WP_002158547.1) or II3_RS13560 or (II3_RS17200 or II3_RS18860) or II3_RS25250. MetaNetX MNXR63973.
- Glycylleucine + H2O <=> Glycine + L-leucine in the cytosol. Hydrolysis of Glycylleucine (EC 3.4.11.2), encoded by (II3_RS11695 or II3_RS10355 or II3_RS03710 or WP_002158547.1) or II3_RS13560 or (II3_RS17200 or II3_RS18860) or II3_RS25250. MetaNetX MNXR100349.
- Glycylphenylalanine + H2O <=> Glycine + L-phenylalanine in the cytosol. Hydrolysis of Glycylphenylalanine (EC 3.4.11.2), encoded by (II3_RS11695 or II3_RS10355 or II3_RS03710 or WP_002158547.1) or II3_RS13560 or (II3_RS17200 or II3_RS18860) or II3_RS25250. MetaNetX MNXR100357.
- Glycylproline + H2O <=> Glycine + L-proline in the cytosol. Hydrolysis of Prolylglycine (EC 3.4.13.18), encoded by (II3_RS10355 or II3_RS11695 or WP_002158547.1 or II3_RS03710) or II3_RS13560 or (II3_RS17200 or II3_RS18860) or II3_RS25250. MetaNetX MNXR100360.
- Glycyl-L-tyrosine + H2O <=> Glycine + L-tyrosine in the cytosol. Hydrolysis of Glycyl-L-tyrosine (EC 3.4.11.23), encoded by (WP_002158547.1 or II3_RS03710 or II3_RS10355 or II3_RS11695) or II3_RS13560 or (II3_RS18860 or II3_RS17200) or II3_RS25250. MetaNetX MNXR29607.
- Gly-Cys + H2O => L-cysteine + Glycine in the cytosol. Gly-Cys aminopeptidase, encoded by (II3_RS10355 or II3_RS11695 or II3_RS03710 or WP_002158547.1) or II3_RS13560 or (II3_RS18860 or II3_RS17200) or II3_RS25250. MetaNetX MNXR29604.

Genes: WP_002145827.1, II3_RS17420, WP_002158547.1, II3_RS03710, II3_RS11695, II3_RS10355, II3_RS13560, II3_RS18860, II3_RS17200, II3_RS25250